One subsystem of A3R16 (sirno/niche_expansion_data), a genome-scale metabolic model of an organism or community that the file does not name: 44 reactions and 42 genes.
The model file names no subsystems; reactions are grouped by the subsystem or pathway that their identifiers have in BiGG, VMH, KEGG or MetaCyc, so a group may be only a fragment of its pathway.

- Arsenate + 2 Reduced glutathione => Arsenite + Oxidized glutathione + H2O in the cytosol. Arsenate reductase (EC 1.20.4.1), encoded by SEED_fig_6666666_304718_peg_2255.
- Calcium [cytosol] + Sodium [periplasm] <=> Sodium [cytosol] + Calcium [periplasm]. Calcium / sodium antiporter (1:1), encoded by SEED_fig_6666666_304718_peg_1052 or SEED_fig_6666666_304718_peg_1314.
- H+ [cytosol] + 2 Chloride [periplasm] => 2 Chloride [cytosol] + H+ [periplasm]. Chloride transport out via proton antiport (2:1) (periplasm), encoded by SEED_fig_6666666_304718_peg_1334.
- Co2+ [cytosol] + H+ [periplasm] => H+ [cytosol] + Co2+ [periplasm]. Cobalt (Co+2) transport out via proton antiport (periplasm), encoded by SEED_fig_6666666_304718_peg_1886 or SEED_fig_6666666_304718_peg_2018.
- 4 Cu+ + 4 H+ + O2 => 4 Cu2+ + 2 H2O in the periplasm. Cuprous Oxidase (Cu+1) (EC 1.16.3), encoded by SEED_fig_6666666_304718_peg_888.
- Butanesulfonate + Reduced FMN + O2 => Butanal + FMN + H+ + H2O + Sulfite in the cytosol. FMNH2-dependent monooxygenase (butanesulfonate) (EC 1.14.14.5), no gene assigned.
- ATP [cytosol] + H2O [cytosol] + Fe(III)dicitrate [periplasm] => ADP [cytosol] + 2 Citrate [cytosol] + Fe3+ [cytosol] + H+ [cytosol] + Phosphate [cytosol]. Iron transport from ferric-dicitrate via ABC system (periplasm), encoded by SEED_fig_6666666_304718_peg_3854 or SEED_fig_6666666_304718_peg_4728 or (SEED_fig_6666666_304718_peg_3305 and SEED_fig_6666666_304718_peg_4728) or (SEED_fig_6666666_304718_peg_4728 and SEED_fig_6666666_304718_peg_4729).
- ATP [cytosol] + H2O [cytosol] + Fe-enterobactin [periplasm] => ADP [cytosol] + Fe-enterobactin [cytosol] + H+ [cytosol] + Phosphate [cytosol]. Fe-enterobactin transport via ABC system (periplasm) (EC 3.6.3.34), encoded by SEED_fig_6666666_304718_peg_3854.
- 2 Fe-enterobactin + Reduced riboflavin => 2 Enterochelin + 2 Fe2+ + 2 H+ + Riboflavin in the cytosol. Fe-enterobactin reduction (Fe(III)-unloading), no gene assigned.
- Enterochelin + 3 H2O => 3 2,3-dihydroxybenzoylserine + 3 H+ in the cytosol. Enterochelin Esterase (EC 3.1.1), no gene assigned.
- Fe2+ [cytosol] + H+ [periplasm] => H+ [cytosol] + Fe2+ [periplasm]. Iron (Fe+2) transport out via proton antiport (periplasm), encoded by SEED_fig_6666666_304718_peg_2018.
- ATP [cytosol] + H2O [cytosol] + Fe2+ [periplasm] => ADP [cytosol] + Fe2+ [cytosol] + H+ [cytosol] + Phosphate [cytosol]. Iron (II) transport via ABC system (periplasm), encoded by SEED_fig_6666666_304718_peg_353.
- 4 Fe2+ + 4 H+ + O2 => 4 Fe3+ + 2 H2O in the periplasm. Ferroxidase (EC 1.16.3.1), encoded by SEED_fig_6666666_304718_peg_888.
- ATP [cytosol] + H2O [cytosol] + Fe3+ [periplasm] => ADP [cytosol] + Fe3+ [cytosol] + H+ [cytosol] + Phosphate [cytosol]. Iron (III) transport via ABC system (periplasm to cytoplasm) (EC 3.6.3.30), encoded by SEED_fig_6666666_304718_peg_2813 or (SEED_fig_6666666_304718_peg_2812 and SEED_fig_6666666_304718_peg_2813).
- Enterochelin [periplasm] + H+ [periplasm] => H+ [cytosol] + Enterochelin [extracellular space]. Enterochelin transport (secretion periplasm), encoded by SEED_fig_6666666_304718_peg_562.
- Hg2+ [cytosol] + H+ [periplasm] => H+ [cytosol] + Hg2+ [periplasm]. Mercury (Hg+2) transport out via proton antiport (periplasm), encoded by SEED_fig_6666666_304718_peg_2018.
- ATP [cytosol] + H2O [cytosol] + Molybdate [periplasm] => ADP [cytosol] + H+ [cytosol] + Molybdate [cytosol] + Phosphate [cytosol]. Molybdate transport via ABC system (periplasm) (EC 3.6.3.29), encoded by SEED_fig_6666666_304718_peg_1316 or SEED_fig_6666666_304718_peg_2529 or SEED_fig_6666666_304718_peg_2530 or (SEED_fig_6666666_304718_peg_2529 and SEED_fig_6666666_304718_peg_2531) or (SEED_fig_6666666_304718_peg_2529 and SEED_fig_6666666_304718_peg_2530 and SEED_fig_6666666_304718_peg_2531).
- Nitrous oxide [periplasm] <=> Nitrous oxide [cytosol]. Nitrious oxide transport (diffusion), spontaneous (no gene).
- 2 Sodium [cytosol] + 3 H+ [periplasm] => 3 H+ [cytosol] + 2 Sodium [periplasm]. Sodium proton antiporter (H:NA is 1.5) (periplasm), encoded by SEED_fig_6666666_304718_peg_782.
- Sodium [cytosol] + 2 H+ [periplasm] => 2 H+ [cytosol] + Sodium [periplasm]. Sodium proton antiporter (H:NA is 2) (periplasm), encoded by SEED_fig_6666666_304718_peg_4091.
- Sodium [cytosol] + H+ [periplasm] => H+ [cytosol] + Sodium [periplasm]. Sodium transport out via proton antiport (cytoplasm to periplasm), encoded by SEED_fig_6666666_304718_peg_2080 or SEED_fig_6666666_304718_peg_949.
- Ammonium [periplasm] <=> Ammonium [cytosol]. Ammonia reversible transport (periplasm), spontaneous (no gene).
- Nickel [cytosol] + H+ [periplasm] => H+ [cytosol] + Nickel [periplasm]. Nickle (Ni+2) transport out via proton antiport (periplasm), encoded by SEED_fig_6666666_304718_peg_1886 or SEED_fig_6666666_304718_peg_2018.
- O2 [periplasm] <=> O2 [cytosol]. O2 transport via diffusion (periplasm), spontaneous (no gene).
- ATP [cytosol] + H2O [cytosol] + Phosphate [periplasm] => ADP [cytosol] + H+ [cytosol] + 2 Phosphate [cytosol]. Phosphate transport via ABC system (uptake, periplasm) (EC 3.6.3.27), encoded by SEED_fig_6666666_304718_peg_2455.
- H+ [periplasm] + Salmochelin-S2-Fe-III [extracellular space] => H+ [cytosol] + Salmochelin-S2-Fe-III [periplasm]. Salmochelin s2 Fe III import, encoded by SEED_fig_6666666_304718_peg_2365.
- ATP [cytosol] + H2O [cytosol] + Salmochelin-S2-Fe-III [periplasm] => ADP [cytosol] + H+ [cytosol] + Phosphate [cytosol] + Salmochelin-S2-Fe-III [cytosol]. Salmochelin s2 Fe III transport via ABC system periplasm, encoded by SEED_fig_6666666_304718_peg_3854 or (SEED_fig_6666666_304718_peg_2143 and SEED_fig_6666666_304718_peg_2145 and SEED_fig_6666666_304718_peg_2147).
- Reduced riboflavin + 2 Salmochelin-S2-Fe-III => 2 Fe2+ + 2 H+ + Riboflavin + 2 Salmochelin-S2 in the cytosol. Salmochelin s2 Fe III reduction and offloading, no gene assigned.
- H2O + Salmochelin-S2 => Salmochelin-S1 + Salmochelin-SX in the cytosol. Salmochelin s2 hydrolase, no gene assigned.
- H2O + Salmochelin-S1 => 2,3-dihydroxybenzoylserine + Salmochelin-SX in the cytosol. Salmochelin s1 hydrolase, no gene assigned.
- ATP [cytosol] + H2O [cytosol] + Salmochelin-S4-Fe-III [periplasm] => ADP [cytosol] + H+ [cytosol] + Phosphate [cytosol] + Salmochelin-S4-Fe-III [cytosol]. Salmochelin S4 Fe III transport via ABC system periplasm, encoded by SEED_fig_6666666_304718_peg_3854 or (SEED_fig_6666666_304718_peg_2143 and SEED_fig_6666666_304718_peg_2145 and SEED_fig_6666666_304718_peg_2147).
- Reduced riboflavin + 2 Salmochelin-S4-Fe-III => 2 Fe2+ + 2 H+ + Riboflavin + 2 Salmochelin-S4 in the cytosol. Salmochelin S4 Fe III reduction Fe III unloading, no gene assigned.
- H+ [periplasm] + Salmochelin-S4 [periplasm] => H+ [cytosol] + Salmochelin-S4 [extracellular space]. Salmochelin S4 transport secretion periplasm, no gene assigned.
- H+ [periplasm] + Sulfate [periplasm] => H+ [cytosol] + Sulfate [cytosol]. Sulfate transport in via proton symport (periplasm to cytoplasm), encoded by SEED_fig_6666666_304718_peg_2196.
- ATP [cytosol] + H2O [cytosol] + Sulfate [periplasm] => ADP [cytosol] + H+ [cytosol] + Phosphate [cytosol] + Sulfate [cytosol]. Sulfate transport via ABC system (periplasm) (EC 3.6.3.25), encoded by SEED_fig_6666666_304718_peg_1316 or SEED_fig_6666666_304718_peg_2165 or SEED_fig_6666666_304718_peg_2529 or SEED_fig_6666666_304718_peg_275 or (SEED_fig_6666666_304718_peg_2529 and SEED_fig_6666666_304718_peg_2531) or (SEED_fig_6666666_304718_peg_2529 and SEED_fig_6666666_304718_peg_2530 and SEED_fig_6666666_304718_peg_2531).
- ATP [cytosol] + H2O [cytosol] + Thiosulfate [periplasm] => ADP [cytosol] + H+ [cytosol] + Phosphate [cytosol] + Thiosulfate [cytosol]. Thiosulfate transport via ABC system (periplasm) (EC 3.6.3.25), encoded by SEED_fig_6666666_304718_peg_1316 or SEED_fig_6666666_304718_peg_275.
- Cadmium [cytosol] + H+ [periplasm] => H+ [cytosol] + Cadmium [periplasm]. Cadmium (Cd+2) transport out via proton antiport (periplasm), encoded by SEED_fig_6666666_304718_peg_1886 or SEED_fig_6666666_304718_peg_2018.
- Cadmium [periplasm] => Cadmium [cytosol]. Cadmium (+2) transport in via permease (no H+), no gene assigned.
- H+ [periplasm] + Potassium [periplasm] => H+ [cytosol] + Potassium [cytosol]. Potassium transport in via proton symport (periplasm), encoded by SEED_fig_6666666_304718_peg_3309 or SEED_fig_6666666_304718_peg_4011 or SEED_fig_6666666_304718_peg_4538 or SEED_fig_6666666_304718_peg_4612 or (SEED_fig_6666666_304718_peg_3271 and SEED_fig_6666666_304718_peg_3309) or (SEED_fig_6666666_304718_peg_3271 and SEED_fig_6666666_304718_peg_4612) or (SEED_fig_6666666_304718_peg_3309 and SEED_fig_6666666_304718_peg_4612) or (SEED_fig_6666666_304718_peg_3271 and SEED_fig_6666666_304718_peg_3309 and SEED_fig_6666666_304718_peg_4612).
- Potassium [cytosol] + H+ [periplasm] => H+ [cytosol] + Potassium [periplasm]. Potassium transport out via proton antiport (periplasm), encoded by SEED_fig_6666666_304718_peg_1769 or SEED_fig_6666666_304718_peg_2080 or SEED_fig_6666666_304718_peg_749.
- Mn2+ [cytosol] + H+ [periplasm] => H+ [cytosol] + Mn2+ [periplasm]. Manganese (Mn+2) transport out via proton antiport (periplasm), encoded by SEED_fig_6666666_304718_peg_1886 or SEED_fig_6666666_304718_peg_2018.
- ATP [cytosol] + H2O [cytosol] + Mn2+ [periplasm] => ADP [cytosol] + H+ [cytosol] + Mn2+ [cytosol] + Phosphate [cytosol]. Manganese Mn2 transport via ABC system periplasm (EC 3.6.3.35), encoded by SEED_fig_6666666_304718_peg_4542.
- Zinc [cytosol] + H+ [periplasm] => H+ [cytosol] + Zinc [periplasm]. Zinc (Zn+2) transport out via proton antiport (periplasm), encoded by SEED_fig_6666666_304718_peg_1886 or SEED_fig_6666666_304718_peg_2018.
- ATP [cytosol] + H2O [cytosol] + Zinc [periplasm] => ADP [cytosol] + H+ [cytosol] + Phosphate [cytosol] + Zinc [cytosol]. Zinc (Zn+2) transport via ABC system (periplasm) (EC 3.6.3.5), encoded by SEED_fig_6666666_304718_peg_1078 or SEED_fig_6666666_304718_peg_2128 or SEED_fig_6666666_304718_peg_4542 or SEED_fig_6666666_304718_peg_518.

Genes: SEED_fig_6666666_304718_peg_2255, SEED_fig_6666666_304718_peg_1052, SEED_fig_6666666_304718_peg_1314, SEED_fig_6666666_304718_peg_1886, SEED_fig_6666666_304718_peg_2018, SEED_fig_6666666_304718_peg_1334, SEED_fig_6666666_304718_peg_888, SEED_fig_6666666_304718_peg_353, SEED_fig_6666666_304718_peg_2813, SEED_fig_6666666_304718_peg_2812, SEED_fig_6666666_304718_peg_3854, SEED_fig_6666666_304718_peg_4728, SEED_fig_6666666_304718_peg_3305, SEED_fig_6666666_304718_peg_4729, SEED_fig_6666666_304718_peg_562, SEED_fig_6666666_304718_peg_3309, SEED_fig_6666666_304718_peg_4011, SEED_fig_6666666_304718_peg_4538, SEED_fig_6666666_304718_peg_4612, SEED_fig_6666666_304718_peg_3271, SEED_fig_6666666_304718_peg_1769, SEED_fig_6666666_304718_peg_2080, SEED_fig_6666666_304718_peg_749, SEED_fig_6666666_304718_peg_4542, SEED_fig_6666666_304718_peg_1316, SEED_fig_6666666_304718_peg_2529, SEED_fig_6666666_304718_peg_2530, SEED_fig_6666666_304718_peg_2531, SEED_fig_6666666_304718_peg_782, SEED_fig_6666666_304718_peg_4091, SEED_fig_6666666_304718_peg_949, SEED_fig_6666666_304718_peg_2455, SEED_fig_6666666_304718_peg_2143, SEED_fig_6666666_304718_peg_2145, SEED_fig_6666666_304718_peg_2147, SEED_fig_6666666_304718_peg_2365, SEED_fig_6666666_304718_peg_2196, SEED_fig_6666666_304718_peg_2165, SEED_fig_6666666_304718_peg_275, SEED_fig_6666666_304718_peg_1078, SEED_fig_6666666_304718_peg_2128, SEED_fig_6666666_304718_peg_518

Subsystem: Inorganic Ion Transport and Metabolism